One subsystem of AGORA2 Streptococcus mutans NFSM2, a genome-scale metabolic model of Streptococcus mutans NFSM2, version 2.01: 108 reactions and 6 genes.

1. 10-methyl-undecanoyl-ACPmalonyl-[acyl-carrier-protein] C-acyltransferase (decarboxylating), EC 2.3.1.41
   10-methyl-undecanoyl-ACP + H+ + Malonyl-[acyl-carrier protein] => 12-methyl-3-oxo-tridecanoyl-ACP + acyl carrier protein + CO2  (cytosol)
   Genes: SMU52_RS07335 and SMU52_RS07360

2. 12-methyl-3-oxo-tridecanoyl-ACPNADP+ oxidoreductase, EC 1.1.1.100
   12-methyl-3-oxo-tridecanoyl-ACP + H+ + NADPH <=> 12-methyl-3-hydroxy-tridecanoyl-ACP + NADP+  (cytosol)
   Genes: SMU52_RS07355

3. 12-methyl-tridecanoyl-ACPmalonyl-[acyl-carrier-protein] C-acyltransferase (decarboxylating), EC 2.3.1.41
   12-methyl-tridecanoyl-ACP + H+ + Malonyl-[acyl-carrier protein] => 14-methyl-3-oxo-pentadecanoyl-ACP + acyl carrier protein + CO2  (cytosol)
   Genes: SMU52_RS07360 and SMU52_RS07335

4. 14-methyl-3-oxo-pentadecanoyl-ACPNADP+ oxidoreductase, EC 1.1.1.100
   14-methyl-3-oxo-pentadecanoyl-ACP + H+ + NADPH <=> 14-methyl-3-hydroxy-pentadecanoyl-ACP + NADP+  (cytosol)
   Genes: SMU52_RS07355

5. 2-methylpropionyl-ACPmalonyl-[acyl-carrier-protein] C-acyltransferase (decarboxylating), EC 2.3.1.41
   2-methylpropionyl-ACP,isobutyryl-ACP + H+ + Malonyl-[acyl-carrier protein] => 4-methyl-3-oxo-pentanoyl-ACP + acyl carrier protein + CO2  (cytosol)
   Genes: SMU52_RS07360 and SMU52_RS07335

6. 4-methyl-3-oxo-pentanoyl-ACPNADP+ oxidoreductase, EC 1.1.1.100
   4-methyl-3-oxo-pentanoyl-ACP + H+ + NADPH <=> 4-methyl-3-hydroxy-pentanoyl-ACP + NADP+  (cytosol)
   Genes: SMU52_RS07355

7. 3-methylbutanoyl-ACPmalonyl-[acyl-carrier-protein] C-acyltransferase (decarboxylating), EC 2.3.1.41
   3-methylbutanoyl-ACP,isovaleryl-ACP + H+ + Malonyl-[acyl-carrier protein] => 5-methyl-3-oxo-hexanoyl-ACP + acyl carrier protein + CO2  (cytosol)
   Genes: SMU52_RS07335 and SMU52_RS07360

8. 5-methyl-3-oxo-hexanoyl-ACPNADP+ oxidoreductase, EC 1.1.1.100
   5-methyl-3-oxo-hexanoyl-ACP + H+ + NADPH <=> 5-methyl-3-hydroxy-hexanoyl-ACP + NADP+  (cytosol)
   Genes: SMU52_RS07355

9. 5-methyl-3-hydroxy-hexanoyl-ACP hydro-lyase, EC 4.2.1.59
   5-methyl-3-hydroxy-hexanoyl-ACP => 5-methyl-trans-hex-2-enoyl-ACP + H2O  (cytosol)

10. 5-methyl-trans-hex-2-enoyl-ACPNAD+ oxidoreductase (A-specific), EC 1.3.1.9
   5-methyl-trans-hex-2-enoyl-ACP + H+ + NADH => 5-methyl-hexanoyl-ACP + NAD+  (cytosol)

11. 5-methyl-hexanoyl-ACPmalonyl-[acyl-carrier-protein] C-acyltransferase (decarboxylating), EC 2.3.1.41
   5-methyl-hexanoyl-ACP + H+ + Malonyl-[acyl-carrier protein] => 7-methyl-3-oxo-octanoyl-ACP + acyl carrier protein + CO2  (cytosol)
   Genes: SMU52_RS07335 and SMU52_RS07360

12. 7-methyl-3-oxo-octanoyl-ACPNADP+ oxidoreductase, EC 1.1.1.100
   7-methyl-3-oxo-octanoyl-ACP + H+ + NADPH <=> 7-methyl-3-hydroxy-octanoyl-ACP + NADP+  (cytosol)
   Genes: SMU52_RS07355

13. 7-methyl-3-hydroxy-octanoyl-ACP hydro-lyase, EC 4.2.1.59
   7-methyl-3-hydroxy-octanoyl-ACP => 7-methyl-trans-oct-2-enoyl-ACP + H2O  (cytosol)

14. 7-methyl-trans-oct-2-enoyl-ACPNAD+ oxidoreductase (A-specific), EC 1.3.1.9
   7-methyl-trans-oct-2-enoyl-ACP + H+ + NADH => 7-methyl-octanoyl-ACP + NAD+  (cytosol)

15. 7-methyl-octanoyl-ACPmalonyl-[acyl-carrier-protein] C-acyltransferase (decarboxylating), EC 2.3.1.41
   7-methyl-octanoyl-ACP + H+ + Malonyl-[acyl-carrier protein] => 9-methyl-3-oxo-decanoyl-ACP + acyl carrier protein + CO2  (cytosol)
   Genes: SMU52_RS07360 and SMU52_RS07335

16. 9-methyl-3-oxo-decanoyl-ACPNADP+ oxidoreductase, EC 1.1.1.100
   9-methyl-3-oxo-decanoyl-ACP + H+ + NADPH <=> 9-methyl-3-hydroxy-decanoyl-ACP + NADP+  (cytosol)
   Genes: SMU52_RS07355

17. 9-methyl-3-hydroxy-decanoyl-ACP hydro-lyase, EC 4.2.1.59
   9-methyl-3-hydroxy-decanoyl-ACP => 9-methyl-trans-dec-2-enoyl-ACP + H2O  (cytosol)

18. 9-methyl-trans-dec-2-enoyl-ACPNAD+ oxidoreductase (A-specific), EC 1.3.1.9
   9-methyl-trans-dec-2-enoyl-ACP + H+ + NADH => 9-methyl-decanoyl-ACP + NAD+  (cytosol)

19. 9-methyl-decanoyl-ACPmalonyl-[acyl-carrier-protein] C-acyltransferase (decarboxylating), EC 2.3.1.41
   9-methyl-decanoyl-ACP + H+ + Malonyl-[acyl-carrier protein] => 11-methyl-3-oxo-dodecanoyl-ACP + acyl carrier protein + CO2  (cytosol)
   Genes: SMU52_RS07360 and SMU52_RS07335

20. 11-methyl-3-oxo-dodecanoyl-ACPNADP+ oxidoreductase, EC 1.1.1.100
   11-methyl-3-oxo-dodecanoyl-ACP + H+ + NADPH <=> 11-methyl-3-hydroxy-dodecanoyl-ACP + NADP+  (cytosol)
   Genes: SMU52_RS07355

21. 11-methyl-3-hydroxy-dodecanoyl-ACP hydro-lyase, EC 4.2.1.59
   11-methyl-3-hydroxy-dodecanoyl-ACP => 11-methyl-trans-dodec-2-enoyl-ACP + H2O  (cytosol)

22. 11-methyl-trans-dodec-2-enoyl-ACPNAD+ oxidoreductase (A-specific), EC 1.3.1.9
   11-methyl-trans-dodec-2-enoyl-ACP + H+ + NADH => 11-methyl-dodecanoyl-ACP + NAD+  (cytosol)

23. 11-methyl-dodecanoyl-ACPmalonyl-[acyl-carrier-protein] C-acyltransferase (decarboxylating), EC 2.3.1.41
   11-methyl-dodecanoyl-ACP + H+ + Malonyl-[acyl-carrier protein] => 13-methyl-3-oxo-tetra-decanoyl-ACP + acyl carrier protein + CO2  (cytosol)
   Genes: SMU52_RS07360 and SMU52_RS07335

24. 13-methyl-3-oxo-tetra-decanoyl-ACPNADP+ oxidoreductase, EC 1.1.1.100
   13-methyl-3-oxo-tetra-decanoyl-ACP + H+ + NADPH <=> 13-methyl-3-hydroxy-tetra-decanoyl-ACP + NADP+  (cytosol)
   Genes: SMU52_RS07355

25. 13-methyl-3-hydroxy-tetra-decanoyl-ACP hydro-lyase, EC 4.2.1.59
   13-methyl-3-hydroxy-tetra-decanoyl-ACP => 13-methyl-trans-tetra-dec-2-enoyl-ACP + H2O  (cytosol)

26. 13-methyl-trans-tetra-dec-2-enoyl-ACPNAD+ oxidoreductase (A-specific), EC 1.3.1.9
   13-methyl-trans-tetra-dec-2-enoyl-ACP + H+ + NADH => 13-methyl-tetra-decanoyl-ACP + NAD+  (cytosol)

27. 13-methyl-tetra-decanoyl-ACPmalonyl-[acyl-carrier-protein] C-acyltransferase (decarboxylating), EC 2.3.1.41
   13-methyl-tetra-decanoyl-ACP + H+ + Malonyl-[acyl-carrier protein] => 15-methyl-3-oxo-hexa-decanoyl-ACP + acyl carrier protein + CO2  (cytosol)
   Genes: SMU52_RS07360 and SMU52_RS07335

28. 15-methyl-3-oxo-hexa-decanoyl-ACPNADP+ oxidoreductase, EC 1.1.1.100
   15-methyl-3-oxo-hexa-decanoyl-ACP + H+ + NADPH <=> 15-methyl-3-hydroxy-hexa-decanoyl-ACP + NADP+  (cytosol)
   Genes: SMU52_RS07355

29. 15-methyl-3-hydroxy-hexa-decanoyl-ACP hydro-lyase, EC 4.2.1.59
   15-methyl-3-hydroxy-hexa-decanoyl-ACP => 15-methyl-trans-hexa-dec-2-enoyl-ACP + H2O  (cytosol)

30. 15-methyl-trans-hexa-dec-2-enoyl-ACPNAD+ oxidoreductase (A-specific), EC 1.3.1.9
   15-methyl-trans-hexa-dec-2-enoyl-ACP + H+ + NADH => 15-methyl-hexa-decanoyl-ACP + NAD+  (cytosol)

31. 4-methyl-3-oxo-hexanoyl-ACPmalonyl-[acyl-carrier-protein] C-acyltransferase (decarboxylating), EC 2.3.1.41
   2-methylbutanoyl-ACP,2-methylbutyryl-ACP + H+ + Malonyl-[acyl-carrier protein] => 4-methyl-3-oxo-hexanoyl-ACP + acyl carrier protein + CO2  (cytosol)
   Genes: SMU52_RS07335 and SMU52_RS07360

32. 4-methyl-3-oxo-hexanoyl-ACPNADP+ oxidoreductase, EC 1.1.1.100
   4-methyl-3-oxo-hexanoyl-ACP + H+ + NADPH <=> 4-methyl-3-hydroxy-hexanoyl-ACP + NADP+  (cytosol)
   Genes: SMU52_RS07355

33. 4-methyl-3-hydroxy-hexanoyl-ACP hydro-lyase, EC 4.2.1.59
   4-methyl-3-hydroxy-hexanoyl-ACP => 4-methyl-trans-hex-2-enoyl-ACP + H2O  (cytosol)

34. 4-methyl-trans-hex-2-enoyl-ACPNAD+ oxidoreductase (A-specific), EC 1.3.1.9
   4-methyl-trans-hex-2-enoyl-ACP + H+ + NADH => 4-methyl-hexanoyl-ACP + NAD+  (cytosol)

35. 4-methyl-hexanoyl-ACPmalonyl-[acyl-carrier-protein] C-acyltransferase (decarboxylating), EC 2.3.1.41
   4-methyl-hexanoyl-ACP + H+ + Malonyl-[acyl-carrier protein] => 6-methyl-3-oxo-octanoyl-ACP + acyl carrier protein + CO2  (cytosol)
   Genes: SMU52_RS07335 and SMU52_RS07360

36. 6-methyl-3-oxo-octanoyl-ACPNADP+ oxidoreductase, EC 1.1.1.100
   6-methyl-3-oxo-octanoyl-ACP + H+ + NADPH <=> 6-methyl-3-hydroxy-octanoyl-ACP + NADP+  (cytosol)
   Genes: SMU52_RS07355

37. 6-methyl-3-hydroxy-octanoyl-ACP hydro-lyase, EC 4.2.1.59
   6-methyl-3-hydroxy-octanoyl-ACP => 6-methyl-trans-oct-2-enoyl-ACP + H2O  (cytosol)

38. 6-methyl-trans-oct-2-enoyl-ACPNAD+ oxidoreductase (A-specific), EC 1.3.1.9
   6-methyl-trans-oct-2-enoyl-ACP + H+ + NADH => 6-methyl-octanoyl-ACP + NAD+  (cytosol)

39. 6-methyl-octanoyl-ACPmalonyl-[acyl-carrier-protein] C-acyltransferase (decarboxylating), EC 2.3.1.41
   6-methyl-octanoyl-ACP + H+ + Malonyl-[acyl-carrier protein] => 8-methyl-3-oxo-decanoyl-ACP + acyl carrier protein + CO2  (cytosol)
   Genes: SMU52_RS07360 and SMU52_RS07335

40. 8-methyl-3-oxo-decanoyl-ACPNADP+ oxidoreductase, EC 1.1.1.100
   8-methyl-3-oxo-decanoyl-ACP + H+ + NADPH <=> 8-methyl-3-hydroxy-decanoyl-ACP + NADP+  (cytosol)
   Genes: SMU52_RS07355

41. 8-methyl-3-hydroxy-decanoyl-ACP hydro-lyase, EC 4.2.1.59
   8-methyl-3-hydroxy-decanoyl-ACP => 8-methyl-trans-dec-2-enoyl-ACP + H2O  (cytosol)

42. 8-methyl-trans-dec-2-enoyl-ACPNAD+ oxidoreductase (A-specific), EC 1.3.1.9
   8-methyl-trans-dec-2-enoyl-ACP + H+ + NADH => 8-methyl-decanoyl-ACP + NAD+  (cytosol)

43. 8-methyl-decanoyl-ACPmalonyl-[acyl-carrier-protein] C-acyltransferase (decarboxylating), EC 2.3.1.41
   8-methyl-decanoyl-ACP + H+ + Malonyl-[acyl-carrier protein] => 10-methyl-3-oxo-dodecanoyl-ACP + acyl carrier protein + CO2  (cytosol)
   Genes: SMU52_RS07335 and SMU52_RS07360

44. 10-methyl-3-oxo-dodecanoyl-ACPNADP+ oxidoreductase, EC 1.1.1.100
   10-methyl-3-oxo-dodecanoyl-ACP + H+ + NADPH <=> 10-methyl-3-hydroxy-dodecanoyl-ACP + NADP+  (cytosol)
   Genes: SMU52_RS07355

45. 10-methyl-3-hydroxy-dodecanoyl-ACP hydro-lyase, EC 4.2.1.59
   10-methyl-3-hydroxy-dodecanoyl-ACP => 10-methyl-trans-dodec-2-enoyl-ACP + H2O  (cytosol)

46. 10-methyl-trans-dodec-2-enoyl-ACPNAD+ oxidoreductase (A-specific), EC 1.3.1.9
   10-methyl-trans-dodec-2-enoyl-ACP + H+ + NADH => 10-methyl-dodecanoyl-ACP + NAD+  (cytosol)

47. 10-methyl-dodecanoyl-ACPmalonyl-[acyl-carrier-protein] C-acyltransferase (decarboxylating), EC 2.3.1.41
   10-methyl-dodecanoyl-ACP + H+ + Malonyl-[acyl-carrier protein] => 12-methyl-3-oxo-tetra-decanoyl-ACP + acyl carrier protein + CO2  (cytosol)
   Genes: SMU52_RS07335 and SMU52_RS07360

48. 12-methyl-3-oxo-tetra-decanoyl-ACPNADP+ oxidoreductase, EC 1.1.1.100
   12-methyl-3-oxo-tetra-decanoyl-ACP + H+ + NADPH <=> 12-methyl-3-hydroxy-tetra-decanoyl-ACP + NADP+  (cytosol)
   Genes: SMU52_RS07355

49. 12-methyl-3-hydroxy-tetra-decanoyl-ACP hydro-lyase, EC 4.2.1.59
   12-methyl-3-hydroxy-tetra-decanoyl-ACP => 12-methyl-trans-tetra-dec-2-enoyl-ACP + H2O  (cytosol)

50. 12-methyl-trans-tetra-dec-2-enoyl-ACPNAD+ oxidoreductase (A-specific), EC 1.3.1.9
   12-methyl-trans-tetra-dec-2-enoyl-ACP + H+ + NADH => 12-methyl-tetra-decanoyl-ACP + NAD+  (cytosol)

51. 12-methyl-tetra-decanoyl-ACPmalonyl-[acyl-carrier-protein] C-acyltransferase (decarboxylating), EC 2.3.1.41
   12-methyl-tetra-decanoyl-ACP + H+ + Malonyl-[acyl-carrier protein] => 14-methyl-3-oxo-hexa-decanoyl-ACP + acyl carrier protein + CO2  (cytosol)
   Genes: SMU52_RS07360 and SMU52_RS07335

52. 14-methyl-3-oxo-hexa-decanoyl-ACPNADP+ oxidoreductase, EC 1.1.1.100
   14-methyl-3-oxo-hexa-decanoyl-ACP + H+ + NADPH <=> 14-methyl-3-hydroxy-hexa-decanoyl-ACP + NADP+  (cytosol)
   Genes: SMU52_RS07355

53. 14-methyl-3-hydroxy-hexa-decanoyl-ACP hydro-lyase, EC 4.2.1.59
   14-methyl-3-hydroxy-hexa-decanoyl-ACP => 14-methyl-trans-hexa-dec-2-enoyl-ACP + H2O  (cytosol)

54. 14-methyl-trans-hexa-dec-2-enoyl-ACPNAD+ oxidoreductase (A-specific), EC 1.3.1.9
   14-methyl-trans-hexa-dec-2-enoyl-ACP + H+ + NADH => 14-methyl-hexa-decanoyl-ACP + NAD+  (cytosol)

55. 4-methyl-pentanoyl-ACPmalonyl-[acyl-carrier-protein] C-acyltransferase (decarboxylating), EC 2.3.1.41
   4-methyl-pentanoyl-ACP + H+ + Malonyl-[acyl-carrier protein] => 6-methyl-3-oxo-heptanoyl-ACP + acyl carrier protein + CO2  (cytosol)
   Genes: SMU52_RS07335 and SMU52_RS07360

56. 6-methyl-3-oxo-heptanoyl-ACPNADP+ oxidoreductase, EC 1.1.1.100
   6-methyl-3-oxo-heptanoyl-ACP + H+ + NADPH <=> 6-methyl-3-hydroxy-heptanoyl-ACP + NADP+  (cytosol)
   Genes: SMU52_RS07355

57. 6-methyl-heptanoyl-ACPmalonyl-[acyl-carrier-protein] C-acyltransferase (decarboxylating), EC 2.3.1.41
   6-methyl-heptanoyl-ACP + H+ + Malonyl-[acyl-carrier protein] => 8-methyl-3-oxo-nonanoyl-ACP + acyl carrier protein + CO2  (cytosol)
   Genes: SMU52_RS07335 and SMU52_RS07360

58. 8-methyl-3-oxo-nonanoyl-ACPNADP+ oxidoreductase, EC 1.1.1.100
   8-methyl-3-oxo-nonanoyl-ACP + H+ + NADPH <=> 8-methyl-3-hydroxy-nonanoyl-ACP + NADP+  (cytosol)
   Genes: SMU52_RS07355

59. 8-methyl-nonanoyl-ACPmalonyl-[acyl-carrier-protein] C-acyltransferase (decarboxylating), EC 2.3.1.41
   8-methyl-nonanoyl-ACP + H+ + Malonyl-[acyl-carrier protein] => 10-methyl-3-oxo-undecanoyl-ACP + acyl carrier protein + CO2  (cytosol)
   Genes: SMU52_RS07360 and SMU52_RS07335

60. 10-methyl-3-oxo-undecanoyl-ACPNADP+ oxidoreductase, EC 1.1.1.100
   10-methyl-3-oxo-undecanoyl-ACP + H+ + NADPH <=> 10-methyl-3-hydroxy-undecanoyl-ACP + NADP+  (cytosol)
   Genes: SMU52_RS07355

61. Fatty-Acid- Coenzyme A Ligase (Tetradecanoate), EC 6.2.1.3
   ATP + CoA + tetradecanoate (n-C14:0) => AMP + Diphosphate + Tetradecanoyl-CoA (n-C14:0CoA)  (cytosol)
   Genes: SMU52_RS02980

62. C160 Fatty Acid Activation, EC 6.2.1.3
   ATP + CoA + Hexadecanoate (n-C16:0) => AMP + Palmitoyl-CoA (n-C16:0CoA) + Diphosphate  (cytosol)
   Genes: SMU52_RS02980

63. Fatty-Acid- Coenzyme A Ligase (Hexadecenoate)
   ATP + CoA + Hexadecenoate (n-C16:1) <=> AMP + Hexadecenoyl-CoA (n-C16:1CoA) + Diphosphate  (cytosol)
   Genes: SMU52_RS02980

64. C180 Fatty Acid Activation, EC 6.2.1.3
   ATP + CoA + octadecanoate (n-C18:0) => AMP + Diphosphate + Stearoyl-CoA (n-C18:0CoA)  (cytosol)
   Genes: SMU52_RS02980

65. C181 Fatty Acid Activation, EC 6.2.1.3
   ATP + CoA + octadecenoate (n-C18:1) => AMP + Octadecenoyl-CoA (n-C18:1CoA) + Diphosphate  (cytosol)
   Genes: SMU52_RS02980

66. fatty-acid--CoA ligase (ANTEISO15), EC 6.2.1.3
   ATP + CoA + Fatty acid (Anteiso-C15:0) <=> fa4coa,Anteiso-C15:0 CoA Anteisopentadecanoyl-CoA + AMP + Diphosphate  (cytosol)
   Genes: SMU52_RS02980

67. fatty-acid--CoA ligase (ANTEISO17), EC 6.2.1.3
   ATP + CoA + Fatty acid (Anteiso-C17:0) <=> fa12coa,Anteiso-C17:0 CoA Anteisoheptadecanoyl-CoA + AMP + Diphosphate  (cytosol)
   Genes: SMU52_RS02980

68. fatty-acid--CoA ligase (ISO14), EC 6.2.1.3
   ATP + CoA + Fatty acid (Iso-C14:0) <=> AMP + fa1coa,Iso-C14:0 CoA Isotetradecanoyl-CoA + Diphosphate  (cytosol)
   Genes: SMU52_RS02980

69. fatty-acid--CoA ligase (ISO15), EC 6.2.1.3
   ATP + CoA + Fatty acid (Iso-C15:0) <=> AMP + fa3coa,Iso-C15:0 CoA Isopentadecanoyl-CoA + Diphosphate  (cytosol)
   Genes: SMU52_RS02980

70. fatty-acid--CoA ligase (ISO16), EC 6.2.1.3
   ATP + CoA + Fatty acid (iso-C16:0) <=> AMP + fa6coa,Iso-C16:0 CoA Isohexadecanoyl-CoA + Diphosphate  (cytosol)
   Genes: SMU52_RS02980

71. fatty-acid--CoA ligase (ISO17), EC 6.2.1.3
   ATP + CoA + Fatty acid (Iso-C17:0) <=> AMP + fa11coa, Iso-C17:0 CoA Isoheptadecanoyl-CoA + Diphosphate  (cytosol)
   Genes: SMU52_RS02980

72. beta-ketoacyl-ACP synthase, EC 2.3.1.41
   Acetyl-ACP + H+ + Malonyl-[acyl-carrier protein] => acyl carrier protein + Acetoacetyl-ACP + CO2  (cytosol)
   Genes: SMU52_RS07360 and SMU52_RS07335

73. 3-oxoacyl-[acyl-carrier-protein] reductase (n-C4:0), EC 1.1.1.100
   Acetoacetyl-ACP + H+ + NADPH <=> (3R)-3-Hydroxyacyl-[acyl-carrier protein] + NADP+  (cytosol)
   Genes: SMU52_RS07355

74. 3-hydroxyacyl-[acyl-carrier-protein] dehydratase (n-C4:0), EC 4.2.1.59
   (3R)-3-Hydroxyacyl-[acyl-carrier protein] => But-2-enoyl-[acyl-carrier protein] + H2O  (cytosol)

75. enoyl-[acyl-carrier-protein] reductase (NADH) (n-C4:0), EC 1.3.1.9
   But-2-enoyl-[acyl-carrier protein] + H+ + NADH => Butyryl-ACP (n-C4:0ACP) + NAD+  (cytosol)

76. 3-oxoacyl-[acyl-carrier-protein] synthase (n-C6:0), EC 2.3.1.41
   Butyryl-ACP (n-C4:0ACP) + H+ + Malonyl-[acyl-carrier protein] => 3-Oxohexanoyl-[acyl-carrier protein] + acyl carrier protein + CO2  (cytosol)
   Genes: SMU52_RS07360 and SMU52_RS07335

77. 3-oxoacyl-[acyl-carrier-protein] reductase (n-C6:0), EC 1.1.1.100
   3-Oxohexanoyl-[acyl-carrier protein] + H+ + NADPH <=> (R)-3-Hydroxyhexanoyl-[acyl-carrier protein] + NADP+  (cytosol)
   Genes: SMU52_RS07355

78. 3-hydroxyacyl-[acyl-carrier-protein] dehydratase (n-C6:0), EC 4.2.1.59
   (R)-3-Hydroxyhexanoyl-[acyl-carrier protein] => H2O + trans-Hex-2-enoyl-[acyl-carrier protein]  (cytosol)

79. enoyl-[acyl-carrier-protein] reductase (NADH) (n-C6:0), EC 1.3.1.9
   H+ + NADH + trans-Hex-2-enoyl-[acyl-carrier protein] => Hexanoyl-ACP (n-C6:0ACP) + NAD+  (cytosol)

80. 3-oxoacyl-[acyl-carrier-protein] synthase (n-C8:0), EC 2.3.1.41
   H+ + Hexanoyl-ACP (n-C6:0ACP) + Malonyl-[acyl-carrier protein] => 3-Oxooctanoyl-[acyl-carrier protein] + acyl carrier protein + CO2  (cytosol)
   Genes: SMU52_RS07335 and SMU52_RS07360

81. 3-oxoacyl-[acyl-carrier-protein] reductase (n-C8:0), EC 1.1.1.100
   3-Oxooctanoyl-[acyl-carrier protein] + H+ + NADPH <=> (R)-3-Hydroxyoctanoyl-[acyl-carrier protein] + NADP+  (cytosol)
   Genes: SMU52_RS07355

82. 3-hydroxyacyl-[acyl-carrier-protein] dehydratase (n-C8:0), EC 4.2.1.59
   (R)-3-Hydroxyoctanoyl-[acyl-carrier protein] => H2O + trans-Oct-2-enoyl-[acyl-carrier protein]  (cytosol)

83. enoyl-[acyl-carrier-protein] reductase (NADH) (n-C8:0), EC 1.3.1.9
   H+ + NADH + trans-Oct-2-enoyl-[acyl-carrier protein] => NAD+ + Octanoyl-ACP (n-C8:0ACP)  (cytosol)

84. 3-oxoacyl-[acyl-carrier-protein] synthase (n-C10:0), EC 2.3.1.41
   H+ + Malonyl-[acyl-carrier protein] + Octanoyl-ACP (n-C8:0ACP) => 3-Oxodecanoyl-[acyl-carrier protein] + acyl carrier protein + CO2  (cytosol)
   Genes: SMU52_RS07360 and SMU52_RS07335

85. 3-oxoacyl-[acyl-carrier-protein] reductase (n-C10:0), EC 1.1.1.100
   3-Oxodecanoyl-[acyl-carrier protein] + H+ + NADPH <=> (R)-3-Hydroxydecanoyl-[acyl-carrier protein] + NADP+  (cytosol)
   Genes: SMU52_RS07355

86. 3-hydroxyacyl-[acyl-carrier-protein] dehydratase (n-C10:0), EC 4.2.1.59
   (R)-3-Hydroxydecanoyl-[acyl-carrier protein] => H2O + trans-Dec-2-enoyl-[acyl-carrier protein]  (cytosol)

87. enoyl-[acyl-carrier-protein] reductase (NADH) (n-C10:0), EC 1.3.1.9
   H+ + NADH + trans-Dec-2-enoyl-[acyl-carrier protein] => Decanoyl-ACP (n-C10:0ACP) + NAD+  (cytosol)

88. 3-oxoacyl-[acyl-carrier-protein] synthase (n-C12:0), EC 2.3.1.41
   Decanoyl-ACP (n-C10:0ACP) + H+ + Malonyl-[acyl-carrier protein] => 3-Oxododecanoyl-[acyl-carrier protein] + acyl carrier protein + CO2  (cytosol)
   Genes: SMU52_RS07335 and SMU52_RS07360

89. 3-oxoacyl-[acyl-carrier-protein] reductase (n-C12:0), EC 1.1.1.100
   3-Oxododecanoyl-[acyl-carrier protein] + H+ + NADPH <=> (R)-3-Hydroxydodecanoyl-[acyl-carrier protein] + NADP+  (cytosol)
   Genes: SMU52_RS07355

90. 3-hydroxyacyl-[acyl-carrier-protein] dehydratase (n-C12:0), EC 4.2.1.59
   (R)-3-Hydroxydodecanoyl-[acyl-carrier protein] => H2O + trans-Dodec-2-enoyl-[acyl-carrier protein]  (cytosol)

91. enoyl-[acyl-carrier-protein] reductase (NADH) (n-C12:0), EC 1.3.1.9
   H+ + NADH + trans-Dodec-2-enoyl-[acyl-carrier protein] => Dodecanoyl-ACP (n-C12:0ACP) + NAD+  (cytosol)

92. 3-oxoacyl-[acyl-carrier-protein] synthase (n-C14:0), EC 2.3.1.41
   Dodecanoyl-ACP (n-C12:0ACP) + H+ + Malonyl-[acyl-carrier protein] => 3-Oxotetradecanoyl-[acyl-carrier protein] + acyl carrier protein + CO2  (cytosol)
   Genes: SMU52_RS07335 and SMU52_RS07360

93. 3-oxoacyl-[acyl-carrier-protein] reductase (n-C14:0), EC 1.1.1.100
   3-Oxotetradecanoyl-[acyl-carrier protein] + H+ + NADPH <=> (R)-3-Hydroxytetradecanoyl-[acyl-carrier protein] + NADP+  (cytosol)
   Genes: SMU52_RS07355

94. 3-hydroxyacyl-[acyl-carrier-protein] dehydratase (n-C14:0), EC 4.2.1.59
   (R)-3-Hydroxytetradecanoyl-[acyl-carrier protein] => H2O + trans-Tetradec-2-enoyl-[acyl-carrier protein]  (cytosol)

95. enoyl-[acyl-carrier-protein] reductase (NADH) (n-C14:0), EC 1.3.1.9
   H+ + NADH + trans-Tetradec-2-enoyl-[acyl-carrier protein] => Myristoyl-ACP (n-C14:0ACP) + NAD+  (cytosol)

96. 3-oxoacyl-[acyl-carrier-protein] synthase (n-C16:0), EC 2.3.1.41
   H+ + Malonyl-[acyl-carrier protein] + Myristoyl-ACP (n-C14:0ACP) => 3-Oxohexadecanoyl-[acyl-carrier protein] + acyl carrier protein + CO2  (cytosol)
   Genes: SMU52_RS07335 and SMU52_RS07360

97. 3-oxoacyl-[acyl-carrier-protein] reductase (n-C16:0), EC 1.1.1.100
   3-Oxohexadecanoyl-[acyl-carrier protein] + H+ + NADPH <=> R-3-hydroxypalmitoyl-[acyl-carrier protein] + NADP+  (cytosol)
   Genes: SMU52_RS07355

98. 3-hydroxyacyl-[acyl-carrier-protein] dehydratase (n-C16:0), EC 4.2.1.59
   R-3-hydroxypalmitoyl-[acyl-carrier protein] => H2O + trans-Hexadec-2-enoyl-[acyl-carrier protein]  (cytosol)

99. enoyl-[acyl-carrier-protein] reductase (NADH) (n-C16:0), EC 1.3.1.9
   H+ + NADH + trans-Hexadec-2-enoyl-[acyl-carrier protein] => NAD+ + Palmitoyl-ACP (n-C16:0ACP)  (cytosol)

100. 3-oxoacyl-[acyl-carrier-protein] synthase (n-C18:0), EC 2.3.1.41
   H+ + Malonyl-[acyl-carrier protein] + Palmitoyl-ACP (n-C16:0ACP) => 3-Oxooctadecanoyl-[acyl-carrier protein] + acyl carrier protein + CO2  (cytosol)
   Genes: SMU52_RS07360 and SMU52_RS07335

101. 3-oxoacyl-[acyl-carrier-protein] reductase (n-C18:0), EC 1.1.1.100
   3-Oxooctadecanoyl-[acyl-carrier protein] + H+ + NADPH <=> (R)-3-Hydroxyoctadecanoyl-[acyl-carrier protein] + NADP+  (cytosol)
   Genes: SMU52_RS07355

102. 3-hydroxyacyl-[acyl-carrier-protein] dehydratase (n-C18:0), EC 4.2.1.59
   (R)-3-Hydroxyoctadecanoyl-[acyl-carrier protein] => H2O + trans-octadec-2-enoyl-[acyl-carrier protein]  (cytosol)

103. enoyl-[acyl-carrier-protein] reductase (NADH) (n-C18:0), EC 1.3.1.9
   H+ + NADH + trans-octadec-2-enoyl-[acyl-carrier protein] => NAD+ + Octadecanoyl-ACP (n-C18:0ACP)  (cytosol)

104. Palmitoyl Coenzyme A Hydrolase
   docosanoylcoa + H2O <=> CoA + Behenic acid + H+  (cytosol)
   Genes: WP_002263487.1 or SMU52_RS01835

105. Palmitoyl Coenzyme A Hydrolase, EC 3.1.2.2
   H2O + tetracosanoyl-CoA (n-C24:0CoA) <=> CoA + H+ + lignocerate  (cytosol)
   Genes: SMU52_RS01835 or WP_002263487.1

106. RE3237
   H2O + nervonyl coenzyme A <=> CoA + H+ + nervonate  (cytosol)
   Genes: SMU52_RS01835 or WP_002263487.1

107. RE3238
   11-cis-eicosenoyl-CoA + H2O <=> Eicosenoic acid + CoA + H+  (cytosol)
   Genes: WP_002263487.1 or SMU52_RS01835

108. RE3239
   cis-13-docosenoyl-CoA + H2O <=> CoA + docosenoic acid (C22:1) + H+  (cytosol)
   Genes: WP_002263487.1 or SMU52_RS01835

Genes: SMU52_RS07355, SMU52_RS07360, SMU52_RS07335, SMU52_RS02980, WP_002263487.1, SMU52_RS01835

Subsystem: Fatty acid synthesis